One subsystem of ARA (lmarmiesse/TIMViz), a genome-scale metabolic model of Arabidopsis thaliana: 3 reactions and 4 genes.

reaction | equation | compartment | EC | gene rule | PMID
L-3-CYANOALANINE-SYNTHASE-RXN | hydrogen cyanide + L-cysteine => H+ + hydrogen sulfide + 3-cyano-L-alanine | cytosol | 4.4.1.9 | GQT-1623 or GQT-1238 or CYSC1 or GQT-1623 or GQT-1238 or CYSC1 | -
3-CYANOALANINE-HYDRATASE-RXN | H+ + H2O + 3-cyano-L-alanine => L-asparagine | cytosol | 4.2.1.65 | NIT4 | -
3.5.5.4-RXN | 2 H2O + 3-cyano-L-alanine => ammonia + L-aspartate | cytosol | 3.5.5.4 | NIT4 | -

Subsystem: cyanide detoxification I